Thiamine metabolism in Anaerococcus lactolyticus S7 1 13
Subsystem of AGORA2 Anaerococcus lactolyticus S7 1 13, a genome-scale metabolic model of Anaerococcus lactolyticus S7 1 13, version 2.01. It holds 6 reactions and 9 genes.

1. hydroxyethylthiazole kinase (HETZK), EC 2.7.1.50
   4-Methyl-5-(2-hydroxyethyl)-thiazole + ATP -> 4-Methyl-5-(2-phosphoethyl)-thiazole + ADP + proton  (cytosol)
   Genes: HMPREF1630_RS05890

2. thiamine-phosphate diphosphorylase (TMPPP), EC 2.5.1.3
   2-Methyl-4-amino-5-hydroxymethylpyrimidine diphosphate + 4-Methyl-5-(2-phosphoethyl)-thiazole + proton -> Diphosphate + Thiamin monophosphate  (cytosol)
   Genes: HMPREF1630_RS05885

3. hydroxymethylpyrimidine kinase (ATP) (HMPK1), EC 2.7.1.49
   4-Amino-5-hydroxymethyl-2-methylpyrimidine + ATP -> 4-Amino-2-methyl-5-phosphomethylpyrimidine + ADP + proton  (cytosol)
   Genes: HMPREF1630_RS06855

4. phosphomethylpyrimidine kinase (PMPK), EC 2.7.4.7
   4-Amino-2-methyl-5-phosphomethylpyrimidine + ATP -> 2-Methyl-4-amino-5-hydroxymethylpyrimidine diphosphate + ADP  (cytosol)
   Genes: HMPREF1630_RS06855

5. thiazole phosphate synthesis (THZPSN)
   ATP + L-cysteine + 1-deoxy-D-xylulose 5-phosphate + L-tyrosine -> 4-Hydroxy-benzyl alcohol + 4-Methyl-5-(2-phosphoethyl)-thiazole + L-alanine + AMP + Carbon dioxide + Water + proton + Diphosphate  (cytosol)
   Genes: HMPREF1630_RS05915 and unknown genes and (HMPREF1630_RS02270 or HMPREF1630_RS08830) and HMPREF1630_RS05910 and HMPREF1630_RS05905

6. Thiamin Pyrophosphokinase (Ec 2.7.6.2) (TMDPK)
   ATP + Thiamin -> AMP + proton + Thiamine diphosphate  (cytosol)
   Genes: HMPREF1630_RS02920